Metabolic pathways - Aliivibrio fischeri ES114 (part 5 of 8)
KEGG pathway vfi01100
Organism: Aliivibrio fischeri ES114 (Prokaryotes > Bacteria > other Gammaproteobacteria > Aliivibrio)
Derived from the reference map by orthology, which does not show that the pathway is active here.

Pimeloyl-ACP biosynthesis, BioC-BioH pathway, malonyl-ACP => pimeloyl-ACP (module M00572, partly present):
(10) Pimeloyl-[acyl-carrier protein] methyl ester <=> Pimeloyl-[acyl-carrier protein]. Pimeloyl-[acyl-carrier protein] methyl ester + H2O <=> Pimeloyl-[acyl-carrier protein] + Methanol (R09725, EC 3.1.1.85). Catalysed by pimeloyl-[acyl-carrier protein] methyl ester esterase: bioH (VF_0118).

Siroheme biosynthesis, glutamyl-tRNA => siroheme (module M00846, partly present):
(1) L-Glutamyl-tRNA(Glu) <=> (S)-4-Amino-5-oxopentanoate. Reaction R04109 (hemA), as in step 2 of module M00121.
(2) (S)-4-Amino-5-oxopentanoate <=> 5-Aminolevulinate. Reaction R02272 (hemL), as in step 3 of module M00121.
(3) 5-Aminolevulinate <=> Porphobilinogen. Reaction R00036 (hemB), as in step 4 of module M00121.
(4) Porphobilinogen <=> Hydroxymethylbilane. Reaction R00084 (hemC), as in step 5 of module M00121.
(5) Hydroxymethylbilane <=> Uroporphyrinogen III. Reaction R03165 (hemD), as in step 6 of module M00121.
(6) Uroporphyrinogen III <=> Precorrin 2. 2 S-Adenosyl-L-methionine + Uroporphyrinogen III <=> 2 S-Adenosyl-L-homocysteine + Precorrin 2 (R03194, EC 2.1.1.107). Catalysed by uroporphyrin-III C-methyltransferase: cobA (VF_0773); uroporphyrin-III C-methyltransferase: hemX (VF_0064).
(7) Precorrin 2 <=> Sirohydrochlorin. Precorrin 2 + NAD+ <=> Sirohydrochlorin + NADH + H+ (R03947, EC 1.3.1.76). Catalysed by precorrin-2 dehydrogenase: VF_1531.
(8) Sirohydrochlorin <=> Siroheme. Reaction R02864. No gene is listed for this step.

Formaldehyde assimilation, serine pathway (module M00346, partly present):
(1) Glycine <=> L-Serine. Reaction R00945 (glyA), as in step 1 of module M00140.
(2) L-Serine <=> Hydroxypyruvate. L-Serine + Glyoxylate <=> Hydroxypyruvate + Glycine (R00588, EC 2.6.1.45). Catalysed by alanine-glyoxylate transaminase / serine-glyoxylate transaminase / serine-pyruvate transaminase: VF_0339.
(3) Hydroxypyruvate <=> D-Glycerate. Reaction R01388. No gene is listed for this step.
(4) D-Glycerate <=> 2-Phospho-D-glycerate. D-Glycerate + ATP <=> 2-Phospho-D-glycerate + ADP (R08572, EC 2.7.1.165). Catalysed by glycerate 2-kinase: VF_2157.
(5) 2-Phospho-D-glycerate <=> Phosphoenolpyruvate. Reaction R00658 (eno), as in step 2 of module M00003.
(6) Phosphoenolpyruvate <=> Oxaloacetate. Reaction R00345 (ppc), as in step 3 of module M00173.
(7) Oxaloacetate <=> (S)-Malate. Reaction R00342 (mdh), as in step 10 of module M00009.
(8) (S)-Malate <=> L-Malyl-CoA. Reaction R01256. No gene is listed for this step.
(9) L-Malyl-CoA <=> Glyoxylate. Reaction R00473. No gene is listed for this step.
(10) Glyoxylate <=> Glycine. Reaction R00588 (VF_0339), as in step 2 of module M00346.

Photorespiration (module M00532, partly present):
(1) D-Ribulose 1,5-bisphosphate <=> 2-Phosphoglycolate + 3-Phospho-D-glycerate. Reaction R03140. No gene is listed for this step.
(2) 2-Phosphoglycolate <=> Glycolate. 2-Phosphoglycolate + H2O <=> Glycolate + Orthophosphate (R01334, EC 3.1.3.18). Catalysed by phosphoglycolate phosphatase: gph (VF_2287).
(3) Glycolate + Oxygen <=> Glyoxylate + Hydrogen peroxide. Reaction R00475. No gene is listed for this step.
(4) Hydrogen peroxide => Oxygen. 2 Hydrogen peroxide <=> Oxygen + 2 H2O (R00009, EC 1.11.1.6). Catalysed by catalase: katA (VF_A0009).
(5) From the product of step 3: Glyoxylate + L-Glutamate <=> 2-Oxoglutarate + Glycine. Glycine + 2-Oxoglutarate <=> Glyoxylate + L-Glutamate (R00372, EC 2.6.1.44, 2.6.1.-). Catalysed by alanine-glyoxylate transaminase / serine-glyoxylate transaminase / serine-pyruvate transaminase: VF_0339; 2-aminoadipate transaminase: ydcR (VF_A0852).
* Alternative to step 5: Glyoxylate <=> Glycine. L-Alanine + Glyoxylate <=> Pyruvate + Glycine (R00369, EC 2.6.1.44, 2.6.1.-). Catalysed by alanine-glyoxylate transaminase / serine-glyoxylate transaminase / serine-pyruvate transaminase: VF_0339; 2-aminoadipate transaminase: ydcR.
(6) Glycine <=> L-Serine. Reaction R00945 (glyA), as in step 1 of module M00140.
(7) L-Serine + Glyoxylate <=> Hydroxypyruvate + Glycine. Reaction R00588 (VF_0339), as in step 2 of module M00346.
(8) Hydroxypyruvate <=> D-Glycerate. Reaction R01388 or R01392. No gene is listed for this step.
(9) D-Glycerate <=> 3-Phospho-D-glycerate. Reaction R01514. No gene is listed for this step.
(10) From the product of step 7: Glycine <=> Ammonia. Reaction R01221 (gcvP, lpd, VF_2301, gcvT, gcvH), as in step 4 of module M00621.

Pantothenate biosynthesis, valine/L-aspartate => pantothenate (module M00119, partly present):
(1) L-Valine <=> 3-Methyl-2-oxobutanoic acid. Reaction R01214 (ilvE), as in step 5 of module M00019.
(2) 3-Methyl-2-oxobutanoic acid <=> 2-Dehydropantoate. 5,10-Methylenetetrahydrofolate + 3-Methyl-2-oxobutanoic acid + H2O <=> Tetrahydrofolate + 2-Dehydropantoate (R01226, EC 2.1.2.11). Catalysed by 3-methyl-2-oxobutanoate hydroxymethyltransferase: panB (VF_2169), VF_A0628.
(3) 2-Dehydropantoate <=> (R)-Pantoate. (R)-Pantoate + NADP+ <=> 2-Dehydropantoate + NADPH + H+ (R02472, EC 1.1.1.169). Catalysed by 2-dehydropantoate 2-reductase: panE (VF_0718).
(4) New starting compound: L-Aspartate <=> beta-Alanine. L-Aspartate <=> beta-Alanine + CO2 (R00489, EC 4.1.1.11, 4.1.1.15). Catalysed by glutamate decarboxylase: gadA (VF_1064); aspartate 1-decarboxylase: VF_0892.
(5) (R)-Pantoate + beta-Alanine <=> Pantothenate. ATP + (R)-Pantoate + beta-Alanine <=> AMP + Diphosphate + Pantothenate (R02473, EC 6.3.2.1). Catalysed by pantoate--beta-alanine ligase: panC (VF_2170).

Pyrimidine deoxyribonucleotide biosynthesis, UDP => dTTP (module M00938, partly present):
(1) UDP <=> dUDP. Reaction R02018 (nrdA, nrdB), as in step 7 of module M00053.
(2) dUDP <=> dUTP. Reaction R02331 (ndk), as in step 8 of module M00053.
(3) dUTP <=> dUMP. Reaction R02100. No gene is listed for this step.
(4) dUMP <=> dTMP. dUMP + 5,10-Methylenetetrahydrofolate <=> Dihydrofolate + dTMP (R02101, EC 2.1.1.45). Catalysed by thymidylate synthase: thyA (VF_0460).
(5) dTMP <=> dTDP. ATP + dTMP <=> ADP + dTDP (R02094, EC 2.7.4.9). Catalysed by dTMP kinase: tmk (VF_1735).
(6) dTDP <=> dTTP. ATP + dTDP <=> ADP + dTTP (R02093, EC 2.7.4.6). Catalysed by nucleoside-diphosphate kinase: ndk.

Methylcitrate cycle (module M00982, partly present):
(1) Oxaloacetate + Propanoyl-CoA <=> 2-Methylcitrate. Reaction R00931. No gene is listed for this step.
(2) 2-Methylcitrate <=> 2-Methyl-trans-aconitate. Reaction R11263. No gene is listed for this step.
(3) 2-Methyl-trans-aconitate <=> (Z)-But-2-ene-1,2,3-tricarboxylate. Reaction R11264. No gene is listed for this step.
(4) (Z)-But-2-ene-1,2,3-tricarboxylate <=> (2S,3R)-3-Hydroxybutane-1,2,3-tricarboxylate. (2S,3R)-3-Hydroxybutane-1,2,3-tricarboxylate <=> (Z)-But-2-ene-1,2,3-tricarboxylate + H2O (R04425, EC 4.2.1.99). Catalysed by aconitate hydratase 2 / 2-methylisocitrate dehydratase: acnB.
(5) (2S,3R)-3-Hydroxybutane-1,2,3-tricarboxylate <=> Succinate. (2S,3R)-3-Hydroxybutane-1,2,3-tricarboxylate <=> Pyruvate + Succinate (R00409, EC 4.1.3.30). Catalysed by isocitrate/methylisocitrate lyase: aceA.
(6) Succinate <=> Fumarate. Reaction R02164 (sdhA, sdhB, sdhC, sdhD, frdA, frdB, frdC, frdD), as in step 8 of module M00009.
(7) Fumarate <=> (S)-Malate. Reaction R01082 (fumB, yggD), as in step 9 of module M00009.
(8) (S)-Malate <=> Oxaloacetate. Reaction R00342 (mdh), as in step 10 of module M00009.

Semi-phosphorylative Entner-Doudoroff pathway, gluconate => glycerate-3P (module M00308, partly present):
(1) D-Gluconic acid <=> 2-Dehydro-3-deoxy-D-gluconate. Reaction R01538. No gene is listed for this step.
(2) 2-Dehydro-3-deoxy-D-gluconate <=> 2-Dehydro-3-deoxy-6-phospho-D-gluconate. ATP + 2-Dehydro-3-deoxy-D-gluconate <=> ADP + 2-Dehydro-3-deoxy-6-phospho-D-gluconate (R01541, EC 2.7.1.45). Catalysed by 2-dehydro-3-deoxygluconokinase: kdgK (VF_A0988).
(3) 2-Dehydro-3-deoxy-6-phospho-D-gluconate <=> D-Glyceraldehyde 3-phosphate + Pyruvate (R05605, EC 4.1.2.14). Catalysed by 2-dehydro-3-deoxyphosphogluconate aldolase / (4S)-4-hydroxy-2-oxoglutarate aldolase: eda (VF_0090), VF_A0987.
(4) D-Glyceraldehyde 3-phosphate <=> 3-Phospho-D-glyceroyl phosphate. Reaction R01061 (gapA), as in step 5 of module M00003.
(5) 3-Phospho-D-glyceroyl phosphate <=> 3-Phospho-D-glycerate. Reaction R01512 (pgk), as in step 4 of module M00003.

Arginine succinyltransferase pathway, arginine => glutamate (module M00879, partly present):
(1) L-Arginine <=> N2-Succinyl-L-arginine. Succinyl-CoA + L-Arginine <=> CoA + N2-Succinyl-L-arginine (R00832, EC 2.3.1.109). Catalysed by arginine N-succinyltransferase: astA (VF_2283).
(2) N2-Succinyl-L-arginine <=> N2-Succinyl-L-ornithine. N2-Succinyl-L-arginine + 2 H2O <=> N2-Succinyl-L-ornithine + CO2 + 2 Ammonia (R04189, EC 3.5.3.23). Catalysed by succinylarginine dihydrolase: astB (VF_A0847).
(3) N2-Succinyl-L-ornithine <=> N-Succinyl-L-glutamate 5-semialdehyde. Reaction R04217. No gene is listed for this step.
(4) N-Succinyl-L-glutamate 5-semialdehyde <=> N-Succinyl-L-glutamate. N-Succinyl-L-glutamate 5-semialdehyde + NAD+ + H2O <=> N-Succinyl-L-glutamate + NADH + H+ (R05049, EC 1.2.1.71). Catalysed by succinylglutamic semialdehyde dehydrogenase: astD (VF_2282).
(5) N-Succinyl-L-glutamate <=> L-Glutamate. N-Succinyl-L-glutamate + H2O <=> L-Glutamate + Succinate (R00411, EC 3.5.1.96). Catalysed by succinylglutamate desuccinylase: astE (VF_1238).

Adenine ribonucleotide degradation, AMP => Urate (module M00958, partly present):
(1) AMP <=> IMP. Reaction R00181. No gene is listed for this step.
(2) IMP <=> Inosine. IMP + H2O <=> Inosine + Orthophosphate (R01126, EC 3.1.3.5). Catalysed by 5'-nucleotidase: VF_A0396; 5'/3'-nucleotidase: surE (VF_2070); 5'-nucleotidase / UDP-sugar diphosphatase: ushA (VF_0778).
(3) From the substrate of step 1: AMP <=> Adenosine. AMP + H2O <=> Adenosine + Orthophosphate (R00183, EC 3.1.3.5). Catalysed by 5'-nucleotidase: VF_A0396; 5'/3'-nucleotidase: surE; 5'-nucleotidase / UDP-sugar diphosphatase: ushA.
(4) Adenosine <=> Inosine. Adenosine + H2O <=> Inosine + Ammonia (R01560, EC 3.5.4.4). Catalysed by adenosine deaminase: add (VF_0093); purine-nucleoside/S-methyl-5'-thioadenosine phosphorylase / adenosine deaminase: yfiH (VF_0565).
(5) Inosine <=> Hypoxanthine. Inosine + Orthophosphate <=> Hypoxanthine + alpha-D-Ribose 1-phosphate (R01863, EC 2.4.2.1). Catalysed by purine-nucleoside phosphorylase: deoD (VF_0507), deoD2 (VF_A0402), deoD3 (VF_A0968); purine-nucleoside/S-methyl-5'-thioadenosine phosphorylase / adenosine deaminase: yfiH; purine/pyrimidine-nucleoside phosphorylase: VF_A0554.
(6) Hypoxanthine <=> Xanthine. Reaction R01768 or R01769. No gene is listed for this step.
(7) Xanthine <=> Urate. Reaction R02103 or R02107. No gene is listed for this step.

CDP-Tyv biosynthesis, Glc-1P => CDP-Par => CDP-Tyv (module M01029, partly present):
(1) D-Glucose 1-phosphate <=> CDP-glucose. CTP + D-Glucose 1-phosphate <=> Diphosphate + CDP-glucose (R00956, EC 2.7.7.33). Catalysed by glucose-1-phosphate cytidylyltransferase: ddhA (VF_0182).
(2) CDP-glucose <=> CDP-4-dehydro-6-deoxy-D-glucose. CDP-glucose <=> CDP-4-dehydro-6-deoxy-D-glucose + H2O (R02426, EC 4.2.1.45). Catalysed by CDP-glucose 4,6-dehydratase: ddhB (VF_0183).
(3) CDP-4-dehydro-6-deoxy-D-glucose <=> CDP-4-dehydro-3,6-dideoxy-D-glucose. CDP-4-dehydro-3,6-dideoxy-D-glucose + NAD+ + H2O <=> CDP-4-dehydro-6-deoxy-D-glucose + NADH + H+ (R03391, EC 1.17.1.1). Catalysed by CDP-4-dehydro-6-deoxyglucose reductase, E3: ddhD (VF_0181); CDP-4-dehydro-6-deoxyglucose reductase, E1: ddhC (VF_0184). Alternatively: CDP-4-dehydro-3,6-dideoxy-D-glucose + NADP+ + H2O <=> CDP-4-dehydro-6-deoxy-D-glucose + NADPH + H+ (R03392, EC 1.17.1.1). Catalysed by CDP-4-dehydro-6-deoxyglucose reductase, E3: ddhD; CDP-4-dehydro-6-deoxyglucose reductase, E1: ddhC.
(4) CDP-4-dehydro-3,6-dideoxy-D-glucose <=> CDP-3,6-dideoxy-D-glucose. Reaction R04265. No gene is listed for this step.
(5) CDP-3,6-dideoxy-D-glucose <=> CDP-3,6-dideoxy-D-mannose. Reaction R04266. No gene is listed for this step.

Isoleucine biosynthesis, pyruvate => 2-oxobutanoate (module M00535, partly present):
(1) Pyruvate <=> (R)-2-Methylmalate. Reaction R07399. No gene is listed for this step.
(2) (R)-2-Methylmalate <=> 2-Methylmaleate. (R)-2-Methylmalate <=> 2-Methylmaleate + H2O (R03896, EC 4.2.1.35). Catalysed by 3-isopropylmalate/(R)-2-methylmalate dehydratase large subunit: leuC; 3-isopropylmalate/(R)-2-methylmalate dehydratase small subunit: leuD.
(3) 2-Methylmaleate <=> D-erythro-3-Methylmalate. 2-Methylmaleate + H2O <=> D-erythro-3-Methylmalate (R03898, EC 4.2.1.35). Catalysed by 3-isopropylmalate/(R)-2-methylmalate dehydratase large subunit: leuC; 3-isopropylmalate/(R)-2-methylmalate dehydratase small subunit: leuD.
(4) D-erythro-3-Methylmalate <=> 2-Oxobutanoate. 2-Oxobutanoate + CO2 + NADH + H+ <=> D-erythro-3-Methylmalate + NAD+ (R00994, EC 1.1.1.85). Catalysed by 3-isopropylmalate dehydrogenase: leuB.

Cysteine biosynthesis, methionine => cysteine (module M00609, partly present):
(1) L-Methionine <=> S-Adenosyl-L-methionine. Orthophosphate + Diphosphate + S-Adenosyl-L-methionine <=> ATP + L-Methionine + H2O (R00177, EC 2.5.1.6). Catalysed by S-adenosylmethionine synthetase: metK (VF_0439).
(2) S-Adenosyl-L-methionine <=> S-Adenosyl-L-homocysteine. Reaction R10404. No gene is listed for this step.
(3) S-Adenosyl-L-homocysteine <=> S-Ribosyl-L-homocysteine. S-Adenosyl-L-homocysteine + H2O <=> S-Ribosyl-L-homocysteine + Adenine (R00194, EC 3.2.2.9). Catalysed by adenosylhomocysteine nucleosidase: VF_1653, mtn (VF_2128).
(4) S-Ribosyl-L-homocysteine <=> L-Homocysteine. S-Ribosyl-L-homocysteine <=> (S)-4,5-Dihydroxypentane-2,3-dione + L-Homocysteine (R01291, EC 4.4.1.21). Catalysed by S-ribosylhomocysteine lyase: luxS (VF_0545).
(5) L-Homocysteine <=> L-Cystathionine. Reaction R10305. No gene is listed for this step.
(6) L-Cystathionine <=> L-Cysteine. Reaction R01001. No gene is listed for this step.

dTDP-L-Rha biosynthesis, Glc-1P => dTDP-L-Rha (module M00793, partly present):
(1) D-Glucose 1-phosphate <=> dTDP-glucose. dTTP + D-Glucose 1-phosphate <=> Diphosphate + dTDP-glucose (R02328, EC 2.7.7.24). Catalysed by glucose-1-phosphate thymidylyltransferase: rffH (VF_0167).
(2) dTDP-glucose <=> dTDP-4-oxo-6-deoxy-D-glucose. dTDP-glucose <=> dTDP-4-oxo-6-deoxy-D-glucose + H2O (R06513, EC 4.2.1.46). Catalysed by dTDP-glucose 4,6-dehydratase: rffG (VF_0166), VF_0186.
(3) dTDP-4-oxo-6-deoxy-D-glucose <=> dTDP-4-dehydro-beta-L-rhamnose (R06514, EC 5.1.3.13). Catalysed by dTDP-4-dehydrorhamnose 3,5-epimerase: rfbC (VF_0168).
(4) dTDP-4-dehydro-beta-L-rhamnose <=> dTDP-L-rhamnose. Reaction R02777. No gene is listed for this step.

Guanine ribonucleotide degradation, GMP => Urate (module M00959, partly present):
(1) GMP <=> Guanosine. GMP + H2O <=> Guanosine + Orthophosphate (R01227, EC 3.1.3.5). Catalysed by 5'-nucleotidase: VF_A0396; 5'/3'-nucleotidase: surE; 5'-nucleotidase / UDP-sugar diphosphatase: ushA.
(2) Guanosine <=> Guanine. Guanosine + Orthophosphate <=> Guanine + alpha-D-Ribose 1-phosphate (R02147, EC 2.4.2.1). Catalysed by purine-nucleoside phosphorylase: deoD, deoD2, deoD3; purine-nucleoside/S-methyl-5'-thioadenosine phosphorylase / adenosine deaminase: yfiH; purine/pyrimidine-nucleoside phosphorylase: VF_A0554.
(3) Guanine <=> Xanthine. Guanine + H2O <=> Xanthine + Ammonia (R01676, EC 3.5.4.3). Catalysed by guanine deaminase: guaD (VF_A0969).
(4) Xanthine <=> Urate. Reaction R02103 or R02107. No gene is listed for this step.

Polyamine biosynthesis, arginine => agmatine => putrescine => spermidine (module M00133, partly present):
(1) L-Arginine <=> Agmatine. L-Arginine <=> Agmatine + CO2 (R00566, EC 4.1.1.19). Catalysed by arginine decarboxylase: speA (VF_A0840).
(2) Agmatine <=> Putrescine. Agmatine + H2O <=> Putrescine + Urea (R01157, EC 3.5.3.11). Catalysed by agmatinase: speB (VF_A0839).
(3) New starting compound: S-Adenosyl-L-methionine <=> S-Adenosylmethioninamine. Reaction R00178. No gene is listed for this step.
(4) S-Adenosylmethioninamine + Putrescine <=> Spermidine. Reaction R01920. No gene is listed for this step.

Glycogen degradation, glycogen => glucose-6P (module M00855, partly present):
(1) Starch <=> D-Glucose 1-phosphate. Starch + Orthophosphate <=> Amylose + D-Glucose 1-phosphate (R02111, EC 2.4.1.1). Catalysed by glycogen phosphorylase: malP (VF_A0810); 4-alpha-glucanotransferase: malQ (VF_A0809).
(2) D-Glucose 1-phosphate <=> D-Glucose 6-phosphate (R08639, EC 5.4.2.2). Catalysed by phosphoglucomutase: pgm (VF_0816).

GDP-DDmanHep biosynthesis, sedoheptulose-7P => GDP-DDmanHep (module M01028, partly present):
(1) Sedoheptulose 7-phosphate <=> D-glycero-alpha-D-manno-Heptose 7-phosphate (R09769, EC 5.3.1.28). Catalysed by D-sedoheptulose 7-phosphate isomerase: lpcA.
(2) D-glycero-alpha-D-manno-Heptose 7-phosphate <=> D-glycero-alpha-D-manno-Heptose 1,7-bisphosphate. Reaction R09770. No gene is listed for this step.
(3) D-glycero-alpha-D-manno-Heptose 1,7-bisphosphate <=> D-glycero-alpha-D-manno-Heptose 1-phosphate. D-glycero-alpha-D-manno-Heptose 1,7-bisphosphate + H2O <=> D-glycero-alpha-D-manno-Heptose 1-phosphate + Orthophosphate (R09771, EC 3.1.3.83). Catalysed by D-glycero-D-manno-heptose 1,7-bisphosphate phosphatase: gmhB.
(4) D-glycero-alpha-D-manno-Heptose 1-phosphate <=> GDP-D-glycero-alpha-D-manno-heptose. Reaction R09772. No gene is listed for this step.

GDP-Man biosynthesis, Fru-6P => GDP-Man (module M01000, partly present):
(1) D-Fructose 6-phosphate <=> D-Mannose 6-phosphate. D-Mannose 6-phosphate <=> D-Fructose 6-phosphate (R00772, EC 5.3.1.8). Catalysed by mannose-6-phosphate isomerase: manA (VF_A0710).
(2) D-Mannose 6-phosphate <=> D-Mannose 1-phosphate (R01818, EC 5.4.2.8). Catalysed by phosphomannomutase: VF_1056.
(3) D-Mannose 1-phosphate <=> GDP-mannose. Reaction R00885. No gene is listed for this step.

Further reactions:
* 3-Hydroxypropionyl-CoA <=> Propenoyl-CoA. 3-Hydroxypropionyl-CoA <=> Propenoyl-CoA + H2O (R03045, EC 4.2.1.17). Catalysed by 3-hydroxyacyl-CoA dehydrogenase / enoyl-CoA hydratase / 3-hydroxybutyryl-CoA epimerase: fadJ; 3-hydroxyacyl-CoA dehydrogenase / enoyl-CoA hydratase / 3-hydroxybutyryl-CoA epimerase / enoyl-CoA isomerase: fadB.
* Propenoyl-CoA <=> Propanoyl-CoA. Propanoyl-CoA + NADP+ <=> Propenoyl-CoA + NADPH + H+ (R00919, EC 1.3.1.-). Catalysed by acrylyl-CoA reductase (NADPH): yhdH (VF_0023).
* Acetaldehyde <=> Acetyl-CoA. Acetaldehyde + CoA + NAD+ <=> Acetyl-CoA + NADH + H+ (R00228, EC 1.2.1.10). Catalysed by acetaldehyde dehydrogenase / alcohol dehydrogenase: adhE (VF_0918).
* 3-Oxo-OPC8-CoA <=> OPC6-CoA. OPC6-CoA + Acetyl-CoA <=> CoA + 3-Oxo-OPC8-CoA (R07891, EC 2.3.1.16). Catalysed by acetyl-CoA acyltransferase: fadA, fadI.
* 3-Oxo-OPC6-CoA <=> OPC4-CoA. OPC4-CoA + Acetyl-CoA <=> CoA + 3-Oxo-OPC6-CoA (R07895, EC 2.3.1.16). Catalysed by acetyl-CoA acyltransferase: fadA, fadI.
* 3-Oxo-OPC4-CoA <=> (+)-7-Isojasmonic acid CoA. (+)-7-Isojasmonic acid CoA + Acetyl-CoA <=> CoA + 3-Oxo-OPC4-CoA (R07899, EC 2.3.1.16). Catalysed by acetyl-CoA acyltransferase: fadA, fadI.
* 2-Oxoglutarate <=> L-Glutamate. L-Glutamate + NADP+ + H2O <=> 2-Oxoglutarate + Ammonia + NADPH + H+ (R00248, EC 1.4.1.13). Catalysed by glutamate synthase (NADPH) large chain: gltB (VF_2124); glutamate synthase (NADPH) small chain: gltD (VF_2125).
* 5'-Methylthioadenosine <=> 5-Methylthio-D-ribose. 5'-Methylthioadenosine + H2O <=> Adenine + 5-Methylthio-D-ribose (R01401, EC 3.2.2.9). Catalysed by adenosylhomocysteine nucleosidase: VF_1653, mtn.
* 5'-Methylthioadenosine <=> S-Methyl-5-thio-D-ribose 1-phosphate. 5'-Methylthioadenosine + Orthophosphate <=> Adenine + S-Methyl-5-thio-D-ribose 1-phosphate (R01402, EC 2.4.2.28). Catalysed by purine-nucleoside/S-methyl-5'-thioadenosine phosphorylase / adenosine deaminase: yfiH.
* 4-Methylthio-2-oxobutanoic acid <=> L-Methionine. 4-Methylthio-2-oxobutanoic acid + L-Glutamate <=> L-Methionine + 2-Oxoglutarate (R07396, EC 2.6.1.57). Catalysed by aromatic-amino-acid transaminase: aspC.
* (S)-3-Hydroxy-3-methylglutaryl-CoA <=> (R)-Mevalonate. (R)-Mevalonate + CoA + 2 NADP+ <=> (S)-3-Hydroxy-3-methylglutaryl-CoA + 2 NADPH + 2 H+ (R02082, EC 1.1.1.34). Catalysed by hydroxymethylglutaryl-CoA reductase (NADPH): VF_A0841.
* trans-Anhydromevalonate 5-phosphate <=> Isopentenyl phosphate. trans-Anhydromevalonate 5-phosphate <=> Isopentenyl phosphate + CO2 (R12895, EC 4.1.1.126). Catalysed by flavin prenyltransferase: ubiX.
* L-Lysine <=> D-Lysine (R00460, EC 5.1.1.10). Catalysed by amino-acid racemase: ygeA (VF_A0624); amino-acid racemase: VF_0735.
* L-2-Aminoadipate <=> 2-Oxoadipate. L-2-Aminoadipate + 2-Oxoglutarate <=> 2-Oxoadipate + L-Glutamate (R01939, EC 2.6.1.39). Catalysed by 2-aminoadipate transaminase: ydcR.
* (R)-2-Hydroxyglutarate <=> 2-Oxoglutarate (R13036, EC 1.1.-.-). Catalysed by (R)-2-hydroxyglutarate dehydrogenase: ydiJ (VF_1525).
* Uridine <=> alpha-D-Ribose 1-phosphate. Uridine + Orthophosphate <=> Uracil + alpha-D-Ribose 1-phosphate (R01876, EC 2.4.2.2, 2.4.2.3). Catalysed by uridine phosphorylase: udp (VF_1521), VF_A0530; purine/pyrimidine-nucleoside phosphorylase: VF_A0554.
* Cob(II)yrinate a,c diamide <=> Adenosyl cobyrinate a,c diamide. 2 ATP + 2 Cob(II)yrinate a,c diamide + [Reduced NADPH---hemoprotein reductase] <=> 2 Triphosphate + 2 Adenosyl cobyrinate a,c diamide + [Oxidized NADPH---hemoprotein reductase] (R12184, EC 2.5.1.17). Catalysed by cob(I)alamin adenosyltransferase: btuR (VF_1750).
* Adenosyl cobyrinate a,c diamide <=> Adenosyl cobyrinate hexaamide. Adenosyl cobyrinate a,c diamide + 4 L-Glutamine + 4 ATP + 4 H2O <=> Adenosyl cobyrinate hexaamide + 4 L-Glutamate + 4 Orthophosphate + 4 ADP (R05225, EC 6.3.5.10). Catalysed by adenosylcobyric acid synthase: cobQ (VF_A0289).
* Adenosyl cobyrinate hexaamide <=> Adenosyl cobinamide. ATP + Adenosyl cobyrinate hexaamide + (R)-1-Aminopropan-2-ol <=> ADP + Orthophosphate + Adenosyl cobinamide (R07302, EC 6.3.1.10). Catalysed by adenosylcobinamide-phosphate synthase: VF_2129.
* Adenosyl cobyrinate hexaamide <=> Adenosyl cobinamide phosphate. Adenosyl cobyrinate hexaamide + D-1-Aminopropan-2-ol O-phosphate + ATP <=> Adenosyl cobinamide phosphate + ADP + Orthophosphate (R06529, EC 6.3.1.10). Catalysed by adenosylcobinamide-phosphate synthase: VF_2129.
* 5-Carboxy-2-pentenoyl-CoA <=> (3S)-3-Hydroxyadipyl-CoA. 5-Carboxy-2-pentenoyl-CoA + H2O <=> (3S)-3-Hydroxyadipyl-CoA (R06942, EC 4.2.1.17). Catalysed by 3-hydroxyacyl-CoA dehydrogenase / enoyl-CoA hydratase / 3-hydroxybutyryl-CoA epimerase: fadJ; 3-hydroxyacyl-CoA dehydrogenase / enoyl-CoA hydratase / 3-hydroxybutyryl-CoA epimerase / enoyl-CoA isomerase: fadB.
* (3S)-3-Hydroxyadipyl-CoA <=> 3-Oxoadipyl-CoA. (3S)-3-Hydroxyadipyl-CoA + NAD+ <=> 3-Oxoadipyl-CoA + NADH + H+ (R06941, EC 1.1.1.35). Catalysed by 3-hydroxyacyl-CoA dehydrogenase / enoyl-CoA hydratase / 3-hydroxybutyryl-CoA epimerase: fadJ; 3-hydroxyacyl-CoA dehydrogenase / enoyl-CoA hydratase / 3-hydroxybutyryl-CoA epimerase / enoyl-CoA isomerase: fadB.
* 3-Oxoadipyl-CoA <=> Succinyl-CoA. Succinyl-CoA + Acetyl-CoA <=> CoA + 3-Oxoadipyl-CoA (R00829, EC 2.3.1.16). Catalysed by acetyl-CoA acyltransferase: fadA, fadI.
* Coproporphyrin III <=> Fe-coproporphyrin III. Fe-coproporphyrin III + 2 H+ <=> Coproporphyrin III + Fe2+ (R11329, EC 4.99.1.9). Catalysed by protoporphyrin/coproporphyrin ferrochelatase: hemH.
* L-Leucine <=> 4-Methyl-2-oxopentanoate. L-Leucine + 2-Oxoglutarate <=> 4-Methyl-2-oxopentanoate + L-Glutamate (R01090, EC 2.6.1.42). Catalysed by branched-chain amino acid aminotransferase: ilvE.
* Oxaloacetate <=> L-Aspartate. L-Aspartate + 2-Oxoglutarate <=> Oxaloacetate + L-Glutamate (R00355, EC 2.6.1.1). Catalysed by aspartate aminotransferase: VF_A0283.
* Pyruvate <=> L-Alanine. L-Alanine + 2-Oxoglutarate <=> Pyruvate + L-Glutamate (R00258, EC 2.6.1.2). Catalysed by alanine-synthesizing transaminase: yfbQ (VF_1673).
* N-Acetyl-L-citrulline <=> L-Citrulline. N-Acetyl-L-citrulline + H2O <=> Acetate + L-Citrulline (R09107, EC 3.5.1.16). Catalysed by acetylornithine deacetylase: argE.
* Anthraniloyl-CoA <=> 2-Methylquinolin-4-ol. Anthraniloyl-CoA + 2 Malonyl-CoA <=> 2-Methylquinolin-4-ol + 3 CO2 + 3 CoA (R12049, EC 2.3.1.-). Catalysed by acyl carrier protein: VF_0846, VF_0847, acpP (VF_1739).
* Indoleglycerol phosphate <=> Indole. Indoleglycerol phosphate <=> Indole + D-Glyceraldehyde 3-phosphate (R02340, EC 4.2.1.20). Catalysed by tryptophan synthase alpha chain: trpA; tryptophan synthase beta chain: trpB.
* Acetate <=> Acetyl-CoA. ATP + Acetate + CoA <=> AMP + Diphosphate + Acetyl-CoA (R00235, EC 6.2.1.1). Catalysed by acetyl-CoA synthetase: acs (VF_2383).
* 5,10-Methylenetetrahydrofolate <=> 5-Methyltetrahydrofolate. 5-Methyltetrahydrofolate + NAD+ <=> 5,10-Methylenetetrahydrofolate + NADH + H+ (R07168, EC 1.5.1.54). Catalysed by methylenetetrahydrofolate reductase (NADH): metF (VF_2309).
* L-Lysine <=> Cadaverine. L-Lysine <=> Cadaverine + CO2 (R00462, EC 4.1.1.18). Catalysed by lysine decarboxylase: cadA (VF_2057).
* Phosphoenolpyruvate <=> 3-Phosphonopyruvate (R00661, EC 5.4.2.9). Catalysed by phosphoenolpyruvate phosphomutase: VF_1249.
* Thiamin monophosphate <=> Thiamine. Thiamin monophosphate + H2O <=> Thiamine + Orthophosphate (R02135, EC 3.1.3.100). Catalysed by ribosome biogenesis GTPase / thiamine phosphate phosphatase: rsgA (VF_2330), VF_A0018.
* UDP-N-acetyl-alpha-D-glucosamine <=> UDP-2-acetamido-4-dehydro-2,6-dideoxyglucose. UDP-N-acetyl-alpha-D-glucosamine <=> UDP-2-acetamido-4-dehydro-2,6-dideoxyglucose + H2O (R10266, EC 4.2.1.135). Catalysed by UDP-N-acetylglucosamine 4,6-dehydratase: VF_0197; UDP-N-acetylglucosamine 4,6-dehydratase: VF_0140.
* UDP-2-acetamido-4-dehydro-2,6-dideoxyglucose <=> UDP-2-acetamido-4-amino-2,4,6-trideoxy-alpha-D-glucose. UDP-2-acetamido-4-amino-2,4,6-trideoxy-alpha-D-glucose + 2-Oxoglutarate <=> UDP-2-acetamido-4-dehydro-2,6-dideoxyglucose + L-Glutamate (R04529, EC 2.6.1.34). Catalysed by UDP-4-amino-4,6-dideoxy-N-acetyl-beta-L-idosamine transaminase / UDP-N-acetylbacillosamine transaminase: VF_0141.
* UDP-2-acetamido-4-(D-alanylamino)-2,4,6-trideoxy-alpha-D-mannopyranose <=> 2-Acetamido-4-(D-alanylamino)-2,4,6-trideoxy-D-mannopyranose. UDP-2-acetamido-4-(D-alanylamino)-2,4,6-trideoxy-alpha-D-mannopyranose + H2O <=> 2-Acetamido-4-(D-alanylamino)-2,4,6-trideoxy-D-mannopyranose + UDP (R12559, EC 3.6.1.-). Catalysed by UDP-2,4-diacetamido-2,4,6-trideoxy-beta-L-gulopyranose hydrolase / UDP-2-acetamido-4-(D-alanylamino)-2,4,6-trideoxy-alpha-D-mannopyranose hydrolase: VF_0145.
* Starch <=> Maltodextrin. Starch + n H2O <=> (n+1) Maltodextrin (R11261, EC 3.2.1.68). Catalysed by isoamylase: glgX (VF_A0801).
* L-Threonine <=> 2-Oxobutanoate. L-Threonine <=> 2-Oxobutanoate + Ammonia (R00996, EC 4.3.1.19). Catalysed by threonine dehydratase: ilvA (VF_2560).
* (Gal)1 (GlcNAc)2 (S)1 <=> (Gal)1 (GlcNAc)1 (S)1. G13074 + H2O <=> G01391 + N-Acetyl-D-glucosamine (R07809, EC 3.2.1.52). Catalysed by hexosaminidase: VF_0037, VF_2146, VF_A1010.
* (Gal)1 (GlcNAc)2 (S)2 <=> (Gal)1 (GlcNAc)1 (S)1. G13073 + H2O <=> G01391 + N-Acetyl-D-glucosamine 6-sulfate (R07810, EC 3.2.1.52). Catalysed by hexosaminidase: VF_0037, VF_2146, VF_A1010.
* 7,8-Dihydroneopterin 3'-triphosphate <=> 6-Pyruvoyltetrahydropterin. 7,8-Dihydroneopterin 3'-triphosphate <=> 6-Pyruvoyltetrahydropterin + Triphosphate (R04286, EC 4.2.3.12). Catalysed by 6-pyruvoyltetrahydropterin/6-carboxytetrahydropterin synthase: sscR.
* N-Acetyl-D-mannosamine <=> N-Acetyl-D-mannosamine 6-phosphate. ATP + N-Acetyl-D-mannosamine <=> ADP + N-Acetyl-D-mannosamine 6-phosphate (R02705, EC 2.7.1.60). Catalysed by N-acylmannosamine kinase: nanK (VF_0667).
* Ammonia <=> L-Glutamine. ATP + L-Glutamate + Ammonia <=> ADP + Orthophosphate + L-Glutamine (R00253, EC 6.3.1.2). Catalysed by glutamine synthetase: glnA (VF_0098).
* (2R)-3-Sulfolactate <=> 3-Sulfopyruvate. (2R)-3-Sulfolactate + NAD+ <=> 3-Sulfopyruvate + NADH + H+ (R07136, EC 1.1.1.37). Catalysed by malate dehydrogenase: mdh.
* O-Phospho-L-homoserine <=> L-Threonine. O-Phospho-L-homoserine + H2O <=> L-Threonine + Orthophosphate (R01466, EC 4.2.3.1). Catalysed by threonine synthase: VF_1458, thrC (VF_2116).
* Reduced FMN <=> FMN. Reduced FMN + NAD+ <=> FMN + NADH + H+ (R05705, EC 1.5.1.41). Catalysed by NAD(P)H-flavin reductase: fre (VF_0062).
* 5-Carboxymethyl-2-hydroxymuconate <=> 5-Carboxy-2-oxohept-3-enedioate (R04379, EC 5.3.3.10). Catalysed by 5-carboxymethyl-2-hydroxymuconate isomerase: hpcD (VF_0207).
* Ascorbate <=> L-Ascorbate 6-phosphate. Protein N(pi)-phospho-L-histidine + Ascorbate <=> Protein histidine + L-Ascorbate 6-phosphate (R07671, EC 2.7.1.194). Catalysed by ascorbate PTS system EIIA or EIIAB component: VF_A0130; ascorbate PTS system EIIB component: VF_A0128; ascorbate PTS system EIIC component: ulaA (VF_A0129).
* 1-Dephospho-KDO2-lipid A <=> 1-PEtN-KDO2-lipid A. Phosphatidylethanolamine + 1-Dephospho-KDO2-lipid A <=> Diacylglycerol + 1-PEtN-KDO2-lipid A (R12202, EC 2.7.8.43). Catalysed by lipid A ethanolaminephosphotransferase: eptA (VF_A0210).
* L-Serine <=> Pyruvate. L-Serine <=> Pyruvate + Ammonia (R00220, EC 4.3.1.17, 4.3.1.19). Catalysed by L-serine dehydratase: sdaA (VF_1176), VF_A0966; threonine dehydratase: ilvA.
* 8-Amino-7-(carboxyamino)nonanoate <=> Dethiobiotin. 8-Amino-7-(carboxyamino)nonanoate + ATP <=> Dethiobiotin + ADP + Orthophosphate (R12934, EC 6.3.3.3). Catalysed by dethiobiotin synthetase: bioD.
